The Consensus Genome-Scale Metabolic Model of Yeast (hongzhonglu/digital_cell_course): Transport [c, gm]
Organism: Saccharomyces cerevisiae S288C
6 reactions.

- H2O [cytoplasm] <=> H2O [Golgi membrane]. H2O transport, cytoplasm-Golgi membrane, no gene assigned. MetaNetX MNXR98641.
- phosphate [cytoplasm] <=> phosphate [Golgi membrane]. phosphate transport, cytoplasm-Golgi membrane, no gene assigned. MetaNetX MNXR102871.
- H+ [cytoplasm] <=> H+ [Golgi membrane]. H+ transport, cytoplasm-Golgi membrane, no gene assigned. MetaNetX MNXR100765.
- carbon dioxide [cytoplasm] <=> carbon dioxide [Golgi membrane]. carbon dioxide transport, cytoplasm-Golgi membrane, no gene assigned. MetaNetX MNXR96810.
- ATP [cytoplasm] <=> ATP [Golgi membrane]. ATP transport, cytoplasm-Golgi membrane, no gene assigned. MetaNetX MNXR96140.
- ADP [cytoplasm] <=> ADP [Golgi membrane]. ADP transport, cytoplasm-Golgi membrane, no gene assigned. MetaNetX MNXR95484.